FNED7-bin-9_model_KBase_model (celawson87/reverseEcology): Vitamin B6 metabolism
Organism: an organism or community that the file does not name
9 reactions and 7 genes.
The model file names no subsystems; reactions are grouped by the subsystem or pathway that their identifiers have in BiGG, VMH, KEGG or MetaCyc, so a group may be only a fragment of its pathway.

1. D-erythrose 4-phosphate:NAD+ oxidoreductase, EC 1.2.1.72
   H2O + NAD + D-Erythrose4-phosphate → NADH + 2 H+ + 4-Phosphoerythronate  (cytosol_0)
   Genes: FNED7-bin-9.genome.CDS.2188

2. ATP:pyridoxal 5'-phosphotransferase, EC 2.7.1.35
   ATP + Pyridoxal ⇌ ADP + Pyridoxal phosphate + H+  (cytosol_0)
   Genes: FNED7-bin-9.genome.CDS.2486

3. O-Phospho-4-hydroxy-L-threonine phospho-lyase (adding water), EC 4.2.3.1
   H2O + 4-(Phosphonooxy)-threonine → Phosphate + 4-Hydroxy-L-threonine  (cytosol_0)
   Genes: FNED7-bin-9.genome.CDS.2487

4. ATP pyridoxine 5 phosphotransferase, EC 2.7.1.-, 2.7.1.35
   ATP + Pyridoxol ⇌ ADP + H+ + Pyridoxine phosphate  (cytosol_0)
   Genes: FNED7-bin-9.genome.CDS.2486

5. Pyridoxine 5-phosphate:oxygen oxidoreductase (deaminating), EC 1.4.3.5
   O2 + Pyridoxine phosphate → Pyridoxal phosphate + H2O2  (cytosol_0)
   Genes: FNED7-bin-9.genome.CDS.2679

6. ATP:pyridoxal 5'-phosphotransferase, EC 2.7.1.35
   ATP + PM ⇌ ADP + H+ + Pyridoxamine phosphate  (cytosol_0)
   Genes: FNED7-bin-9.genome.CDS.2486

7. Pyridoxamine-5'-phosphate:oxygen oxidoreductase (deaminating), EC 1.4.3.5
   H2O + O2 + Pyridoxamine phosphate → NH3 + Pyridoxal phosphate + H2O2  (cytosol_0)
   Genes: FNED7-bin-9.genome.CDS.2679

8. Pyridoxal 5 phosphate synthase
   L-Glutamine + Glyceraldehyde3-phosphate + D-Ribulose5-phosphate → 3 H2O + Phosphate + Pyridoxal phosphate + L-Glutamate + H+  (cytosol_0)
   Genes: ((FNED7-bin-9.genome.CDS.1492)) or ((FNED7-bin-9.genome.CDS.1491))

9. O-Phospho-4-hydroxy-L-threonine:2-oxoglutarate aminotransferase, EC 2.6.1.52
   2-Oxoglutarate + 4-(Phosphonooxy)-threonine ⇌ L-Glutamate + 2-Oxo-3-hydroxy-4-phosphobutanoate  (cytosol_0)
   Genes: FNED7-bin-9.genome.CDS.2680

Genes: FNED7-bin-9.genome.CDS.2188, FNED7-bin-9.genome.CDS.2679, FNED7-bin-9.genome.CDS.2486, FNED7-bin-9.genome.CDS.2487, FNED7-bin-9.genome.CDS.1492, FNED7-bin-9.genome.CDS.1491, FNED7-bin-9.genome.CDS.2680